Path2Models BMID000000141998: Biosynthesis of unsaturated fatty acids
Organism: Drosophila melanogaster
21 reactions and 33 genes.
The model assigns no subsystems; reactions are grouped by the KEGG pathway of their KEGG reaction, so a group may be only a fragment of its pathway. Arrows are two-way because the pipeline did not curate directions.

reaction | equation | compartment | EC | gene rule | PMID
MNXR36453_i: R07762 | CO(2) + 3-Oxostearoyl-[acp] + holo-[acyl-carrier protein] <-> carboxyacetyl-[acyl-carrier protein] + palmitoyl-[acyl-carrier protein] | intracellular | 2.3.1.179, 2.3.1.199, 2.3.1.41 | CG12170 [Dmel_CG12170] | -
MNXR1988_i: Palmitoyl-CoA hydrolase | H2O + palmitoyl-CoA <-> H(+) + palmitate + CoA | intracellular | 3.1.2.2, 3.1.2.22 | Ppt1 [Dmel_CG12108] or Ppt2 [Dmel_CG4851] or CG3961 [Dmel_CG3961] or bgm [Dmel_CG4501] or Acsl [Dmel_CG8732] or MetaCyc_FBGN0039855_MONOMER or MetaCyc_FBGN0031844_MONOMER | -
MNXR44312_i: R07952 | H(+) + NADH(2-) + (6Z,9Z,12Z,15Z,18Z)-3-Oxotetracosapenta-6,9,12,15,18-enoyl-CoA <-> NAD(+) + (6Z,9Z,12Z,15Z,18Z)-3-Hydroxytetracosapenta-6,9,12,15,18-enoyl-CoA | intracellular | 1.1.1.211 | Mtpalpha [Dmel_CG4389] | -
MNXR44311_i: R07951 | H2O + (2E,6Z,9Z,12Z,15Z,18Z)-Tetracosahexa-2,6,9,12,15,18-enoyl-CoA <-> (6Z,9Z,12Z,15Z,18Z)-3-Hydroxytetracosapenta-6,9,12,15,18-enoyl-CoA | intracellular | 4.2.1.- | Mtpalpha [Dmel_CG4389] | -
MNXR1839_i: R07765 | H(+) + NADH(2-) + (2E)-Octadecenoyl-[acp] <-> Octadecanoyl-[acyl-carrier protein] + NAD(+) | intracellular | 1.3.1.93 | Sc2 [Dmel_CG10849] | -
MNXR59480_i: Acyl-[acyl-carrier-protein],hydrogen-donor:oxygen oxidoreductase | Oleoyl-[acyl-carrier protein] + 2 H2O + an oxidized electron acceptor <-> Octadecanoyl-[acyl-carrier protein] + AH2 + dioxygen | intracellular | 1.14.19.2 | CG15531 [Dmel_CG15531] or Desat1 [Dmel_CG5887] or Desat2 [Dmel_CG5925] or Fad2 [Dmel_CG7923] or CG8630 [Dmel_CG8630] or CG9743 [Dmel_CG9743] or CG9747 [Dmel_CG9747] | -
MNXR59541_i: Linoleoyl-CoA, hydrogen-donor:oxygen oxidoreductase | 2 H2O + gamma-linolenoyl-CoA(4-) + an oxidized electron acceptor <-> AH2 + dioxygen + linoleoyl-CoA(4-) | intracellular | 1.14.19.3 | - | -
MNXR17904_i: Linoleoyl-CoA hydrolase | H2O + linoleoyl-CoA(4-) <-> H(+) + CoA + linoleate | intracellular | 3.1.2.-, 3.1.2.2 | - | -
MNXR14994_i: steroyl-CoA,hydrogen-donor:oxygen oxidoreductase | 2 H(+) + 2 ferrocytochrome b5 + stearoyl-CoA(4-) + dioxygen <-> 2 ferricytochrome b5 + 2 H2O + oleoyl-CoA(4-) | intracellular | 1.14.19.1 | CG15531 [Dmel_CG15531] or Desat1 [Dmel_CG5887] or Desat2 [Dmel_CG5925] or Fad2 [Dmel_CG7923] or CG8630 [Dmel_CG8630] or CG9743 [Dmel_CG9743] or CG9747 [Dmel_CG9747] or MetaCyc_FBGN0038130_MONOMER or MetaCyc_FBGN0039754_MONOMER or MetaCyc_FBGN0039755_MONOMER or MetaCyc_FBGN0039756_MONOMER or MetaCyc_FBGN0043043_MONOMER or MetaCyc_FBGN0086687_MONOMER or MetaCyc_FBGN0029172_MONOMER or MetaCyc_FBGN0001941_MONOMER | -
MNXR1991_i: Oleoyl-CoA hydrolase | H2O + oleoyl-CoA(4-) <-> H(+) + CoA + oleate | intracellular | 3.1.2.-, 3.1.2.2, 3.1.2.20 | MetaCyc_FBGN0039855_MONOMER or MetaCyc_FBGN0031844_MONOMER | -
MNXR44303_i: R07936 | H(+) + NADH(2-) + (6Z,9Z,12Z,15Z,18Z,21Z)-3-Oxotetracosahexa-6,9,12,15,18,21-enoyl-CoA <-> NAD(+) + (6Z,9Z,12Z,15Z,18Z,21Z)-3-Hydroxytetracosahexa-6,9,12,15,18,21- enoyl-CoA | intracellular | 1.1.1.211 | Mtpalpha [Dmel_CG4389] | -
MNXR44302_i: R07935 | H2O + (2E,6Z,9Z,12Z,15Z,18Z,21Z)-Tetracosahepta-2,6,9,12,15,18,21-enoyl- CoA <-> (6Z,9Z,12Z,15Z,18Z,21Z)-3-Hydroxytetracosahexa-6,9,12,15,18,21- enoyl-CoA | intracellular | 4.2.1.-, 4.2.1.74 | Mtpalpha [Dmel_CG4389] | -
MNXR60587_i: R07950 | FAD + (6Z,9Z,12Z,15Z,18Z)-Tetracosapentaenoyl-CoA <-> FADH2 + (2E,6Z,9Z,12Z,15Z,18Z)-Tetracosahexa-2,6,9,12,15,18-enoyl-CoA | intracellular | 1.3.3.6 | CG17544 [Dmel_CG17544] or CG4586 [Dmel_CG4586] or ACOX1 [Dmel_CG5009] or Acox3 [Dmel_CG9527] or Acox57D-p [Dmel_CG9707] or Acox57D-d [Dmel_CG9709] | -
MNXR60504_i: R07759 | H(+) + 3-oxooctadecanoyl-CoA(4-) + NADPH <-> 3-hydroxyoctadecanoyl-CoA(4-) + NADP(+) | intracellular | 1.1.1.-, 1.1.1.211, 1.1.1.330 | spidey [Dmel_CG1444] | -
MNXR55317_i: R07760 | H2O + trans-2-octadecenoyl-CoA(4-) <-> 3-hydroxyoctadecanoyl-CoA(4-) | intracellular | 4.2.1.-, 4.2.1.134, 4.2.1.17, 4.2.1.74 | Hacd1 [Dmel_CG6746] | -
MNXR192_i: R07763 | H(+) + 3-Oxostearoyl-[acp] + NADPH <-> 3-Hydroxyoctadecanoyl-[acp] + NADP(+) | intracellular | 1.1.1.100 | spidey [Dmel_CG1444] | -
MNXR148_i: R07764 | H2O + (2E)-Octadecenoyl-[acp] <-> 3-Hydroxyoctadecanoyl-[acp] | intracellular | 4.2.1.134 | Hacd1 [Dmel_CG6746] | -
MNXR60505_i: R07761 | H(+) + NADPH + trans-2-octadecenoyl-CoA(4-) <-> stearoyl-CoA(4-) + NADP(+) | intracellular | 1.3.1.-, 1.3.1.38 | Sc2 [Dmel_CG10849] | -
MNXR1990_i: Stearoyl-CoA hydrolase | H2O + stearoyl-CoA(4-) <-> H(+) + CoA + stearate | intracellular | 3.1.2.2, 3.1.2.20 | MetaCyc_FBGN0039855_MONOMER or MetaCyc_FBGN0031844_MONOMER | -
MNXR60578_i: R07934 | FAD + (6Z,9Z,12Z,15Z,18Z,21Z)-Tetracosahexaenoyl-CoA <-> FADH2 + (2E,6Z,9Z,12Z,15Z,18Z,21Z)-Tetracosahepta-2,6,9,12,15,18,21-enoyl- CoA | intracellular | 1.3.3.6 | CG17544 [Dmel_CG17544] or CG4586 [Dmel_CG4586] or ACOX1 [Dmel_CG5009] or Acox3 [Dmel_CG9527] or Acox57D-p [Dmel_CG9707] or Acox57D-d [Dmel_CG9709] | -
MNXR17903_i: Icosanoyl-CoA hydrolase | H(+) + CoA + arachidate <-> icosanoyl-CoA(4-) + H2O | intracellular | 3.1.2.2 | MetaCyc_FBGN0039855_MONOMER or MetaCyc_FBGN0031844_MONOMER | -

Genes: CG12170, Ppt1, Ppt2, CG3961, bgm, Acsl, MetaCyc_FBGN0039855_MONOMER, MetaCyc_FBGN0031844_MONOMER, Mtpalpha, CG17544, CG4586, ACOX1, Acox3, Acox57D-p, Acox57D-d, spidey, Hacd1, Sc2, CG15531, Desat1, Desat2, Fad2, CG8630, CG9743, CG9747, MetaCyc_FBGN0038130_MONOMER, MetaCyc_FBGN0039754_MONOMER, MetaCyc_FBGN0039755_MONOMER, MetaCyc_FBGN0039756_MONOMER, MetaCyc_FBGN0043043_MONOMER, MetaCyc_FBGN0086687_MONOMER, MetaCyc_FBGN0029172_MONOMER, MetaCyc_FBGN0001941_MONOMER